Glycerolipid metabolism in Synechocystis sp. PCC 6803
Subsystem of Model Exported from COBRA Toolbox (emilpaulitz/PCM), a genome-scale metabolic model of Synechocystis sp. PCC 6803. It holds 38 reactions and 10 genes.

- D-Glyceraldehyde + H2O + NAD+ <-> D-Glycerate + 2 H+ + NADH in the cytosol. D-Glyceraldehyde dehydrogenase (EC 1.2.1.3), encoded by COBRAProtein117.
- D-Glyceraldehyde + H+ + NADPH -> Glycerol + NADP+ in the cytosol. alcohol dehydrogenase (glycerol,NADP) (EC 1.1.1.2), encoded by COBRAProtein213.
- ATP + Glycerol -> ADP + sn-Glycerol 3-phosphate + H+ in the cytosol. glycerol kinase (EC 2.7.1.30), encoded by COBRAProtein214.
- sn-Glycerol 3-phosphate + NAD+ <-> Glycerone phosphate + H+ + NADH in the cytosol. glycerol-3-phosphate dehydrogenase (NAD) (EC 1.1.1.94), encoded by COBRAProtein215.
- sn-Glycerol 3-phosphate [cytosol] + Plastoquinone-9 [thylakoidMembrane] -> Glycerone phosphate [cytosol] + Plastoquinol-9 [thylakoidMembrane]. glycerol-3-phosphate dehydrogenase (thylakoid;PQ) (EC 1.1.5.3), encoded by COBRAProtein216.
- sn-Glycerol 3-phosphate [cytosol] + Plastoquinone-9 [cytosolicMembrane] -> Glycerone phosphate [cytosol] + Plastoquinol-9 [cytosolicMembrane]. glycerol-3-phosphate dehydrogenase (periplasm;PQ) (EC 1.1.5.3), encoded by COBRAProtein216.
- FAD + sn-Glycerol 3-phosphate -> Glycerone phosphate + FADH2 in the cytosol. glycerol-3-phosphate dehydrogenase (FAD) (EC 1.1.99.5), encoded by COBRAProtein216.
- Glycerol + NAD+ <-> Glycerone + H+ + NADH in the cytosol. Glycerol dehydrogenase (EC 1.1.1.6), encoded by COBRAProtein761.
- D-Glyceraldehyde + H+ + NADH <-> Glycerol + NAD+ in the cytosol. alcohol dehydrogenase (glycerol) (EC 1.1.1.1), encoded by COBRAProtein459.
- Acetaldehyde + H+ + NADH <-> Ethanol + NAD+ in the cytosol. alcohol dehydrogenase (ethanol,NADH) (EC 1.1.1.1), encoded by COBRAProtein459.
- ATP + Ethanolamine <-> ADP + Ethanolamine phosphate + H+ in the cytosol. ethanolamine kinase (EC 2.7.1.82), encoded by COBRAProtein795.
- UDP-glucose + 1,2-Diacyl-sn-glycerol (dihexadecanoyl, n-C16_0) -> H+ + UDP + 3-D-glucosyl-1,2-Diacylglycerol (n-C16) in the cytosol. UDPglucose:1,2-diacylglycerol 3-beta-D-glucosyltransferase (n-C16 0) (EC 2.4.1.157), encoded by COBRAProtein139.
- 3-D-glucosyl-1,2-Diacylglycerol (n-C16) <-> 1,2-Diacyl-3-beta-D-galactosyl-sn-glycerol (n-C16) in the cytosol. 1,2-diacylglycerol 3-beta-D-glucose epimerase(n-C16 0), no gene assigned.
- 2 1,2-Diacyl-3-beta-D-galactosyl-sn-glycerol (n-C16) -> 1,2-Diacyl-sn-glycerol (dihexadecanoyl, n-C16_0) + Digalactosyl-diacylglycerol(n-C16) in the cytosol. 3-beta-D-Galactosyl-1,2-diacylglycerol mono-beta-D-galactosyldiacyl glycerol beta-D-galactosyltransferase (n-C16 0) (EC 2.4.1.184), encoded by COBRAProtein140.
- UDP-glucose + 1,2-Diacyl-sn-glycerol (dihexadec-9-enoyl, n-C16_1) -> H+ + UDP + 3-D-glucosyl-1,2-Diacylglycerol (n-C16_1) in the cytosol. UDPglucose:1,2-diacylglycerol 3-beta-D-glucosyltransferase (n-C16 1) (EC 2.4.1.157), encoded by COBRAProtein139.
- 3-D-glucosyl-1,2-Diacylglycerol (n-C16_1) <-> 1,2-Diacyl-3-beta-D-galactosyl-sn-glycerol (n-C16_1) in the cytosol. 1,2-diacylglycerol 3-beta-D-glucose epimerase(n-C16 1), no gene assigned.
- 2 1,2-Diacyl-3-beta-D-galactosyl-sn-glycerol (n-C16_1) -> 1,2-Diacyl-sn-glycerol (dihexadec-9-enoyl, n-C16_1) + Digalactosyl-diacylglycerol(n-C16_1) in the cytosol. 3-beta-D-Galactosyl-1,2-diacylglycerol mono-beta-D-galactosyldiacyl glycerol beta-D-galactosyltransferase (n-C16 1) (EC 2.4.1.184), encoded by COBRAProtein140.
- UDP-glucose + 1,2-Diacyl-sn-glycerol (dioctadecanoyl, n-C18_0) -> H+ + UDP + 3-D-glucosyl-1,2-Diacylglycerol (n-C18_0) in the cytosol. UDPglucose:1,2-diacylglycerol 3-beta-D-glucosyltransferase (n-C18 0) (EC 2.4.1.157), encoded by COBRAProtein139.
- 3-D-glucosyl-1,2-Diacylglycerol (n-C18_0) <-> 1,2-Diacyl-3-beta-D-galactosyl-sn-glycerol (n-C18_0) in the cytosol. 1,2-diacylglycerol 3-beta-D-glucose epimerase(n-C18 0), no gene assigned.
- 2 1,2-Diacyl-3-beta-D-galactosyl-sn-glycerol (n-C18_0) -> 1,2-Diacyl-sn-glycerol (dioctadecanoyl, n-C18_0) + Digalactosyl-diacylglycerol(n-C18_0) in the cytosol. 3-beta-D-Galactosyl-1,2-diacylglycerol mono-beta-D-galactosyldiacyl glycerol beta-D-galactosyltransferase (n-C18 0) (EC 2.4.1.184), encoded by COBRAProtein140.
- UDP-glucose + 1,2-Diacyl-sn-glycerol (dioctadec-11-enoyl, n-C18_1) -> H+ + UDP + 3-D-glucosyl-1,2-Diacylglycerol (n-C18_1) in the cytosol. UDPglucose:1,2-diacylglycerol 3-beta-D-glucosyltransferase (n-C18 1) (EC 2.4.1.157), encoded by COBRAProtein139.
- 3-D-glucosyl-1,2-Diacylglycerol (n-C18_1) <-> 1,2-Diacyl-3-beta-D-galactosyl-sn-glycerol (n-C18_1) in the cytosol. 1,2-diacylglycerol 3-beta-D-glucose epimerase(n-C18 1), no gene assigned.
- 2 1,2-Diacyl-3-beta-D-galactosyl-sn-glycerol (n-C18_1) -> 1,2-Diacyl-sn-glycerol (dioctadec-11-enoyl, n-C18_1) + Digalactosyl-diacylglycerol(n-C18_1) in the cytosol. 3-beta-D-Galactosyl-1,2-diacylglycerol mono-beta-D-galactosyldiacyl glycerol beta-D-galactosyltransferase (n-C18 1) (EC 2.4.1.184), encoded by COBRAProtein140.
- UDP-glucose + 1,2-Diacyl-sn-glycerol (dioctadec-9-enoyl, n-C18_1) -> H+ + UDP + 3-D-glucosyl-1,2-Diacylglycerol (n-C18_1) in the cytosol. UDPglucose:1,2-diacylglycerol 3-beta-D-glucosyltransferase (n-C18 1) (EC 2.4.1.157), encoded by COBRAProtein139.
- 3-D-glucosyl-1,2-Diacylglycerol (n-C18_1) <-> 1,2-Diacyl-3-beta-D-galactosyl-sn-glycerol (n-C18_1) in the cytosol. 1,2-diacylglycerol 3-beta-D-glucose epimerase(n-C18 1), no gene assigned.
- 2 1,2-Diacyl-3-beta-D-galactosyl-sn-glycerol (n-C18_1) -> 1,2-Diacyl-sn-glycerol (dioctadec-9-enoyl, n-C18_1) + Digalactosyl-diacylglycerol(n-C18_1) in the cytosol. 3-beta-D-Galactosyl-1,2-diacylglycerol mono-beta-D-galactosyldiacyl glycerol beta-D-galactosyltransferase (n-C18 1) (EC 2.4.1.184), encoded by COBRAProtein140.
- UDP-glucose + 1,2-Diacyl-sn-glycerol (dioctadec-9-12-dienoyl, n-C18_2) -> H+ + UDP + 3-D-glucosyl-1,2-Diacylglycerol (n-C18_2) in the cytosol. UDPglucose:1,2-diacylglycerol 3-beta-D-glucosyltransferase (n-C18 2) (EC 2.4.1.157), encoded by COBRAProtein139.
- 3-D-glucosyl-1,2-Diacylglycerol (n-C18_2) <-> 1,2-Diacyl-3-beta-D-galactosyl-sn-glycerol (n-C18_2) in the cytosol. 1,2-diacylglycerol 3-beta-D-glucose epimerase(n-C18 2), no gene assigned.
- 2 1,2-Diacyl-3-beta-D-galactosyl-sn-glycerol (n-C18_2) -> 1,2-Diacyl-sn-glycerol (dioctadec-9-12-dienoyl, n-C18_2) + Digalactosyl-diacylglycerol(n-C18_2) in the cytosol. 3-beta-D-Galactosyl-1,2-diacylglycerol mono-beta-D-galactosyldiacyl glycerol beta-D-galactosyltransferase (n-C18 2) (EC 2.4.1.184), encoded by COBRAProtein140.
- UDP-glucose + 1,2-Diacyl-sn-glycerol (dioctadec-6-9-12-trienoyl, n-C18_3) -> H+ + UDP + 3-D-glucosyl-1,2-Diacylglycerol (n-C18_3) in the cytosol. UDPglucose:1,2-diacylglycerol 3-beta-D-glucosyltransferase (n-C18 3) (EC 2.4.1.157), encoded by COBRAProtein139.
- 3-D-glucosyl-1,2-Diacylglycerol (n-C18_3) <-> 1,2-Diacyl-3-beta-D-galactosyl-sn-glycerol (n-C18_3) in the cytosol. 1,2-diacylglycerol 3-beta-D-glucose epimerase(n-C18 3), no gene assigned.
- 2 1,2-Diacyl-3-beta-D-galactosyl-sn-glycerol (n-C18_3) -> 1,2-Diacyl-sn-glycerol (dioctadec-6-9-12-trienoyl, n-C18_3) + Digalactosyl-diacylglycerol(n-C18_3) in the cytosol. 3-beta-D-Galactosyl-1,2-diacylglycerol mono-beta-D-galactosyldiacyl glycerol beta-D-galactosyltransferase (n-C18 3) (EC 2.4.1.184), encoded by COBRAProtein140.
- UDP-glucose + 1,2-Diacyl-sn-glycerol (dioctadec-9-12-15-trienoyl, n-C18_3) -> H+ + UDP + 3-D-glucosyl-1,2-Diacylglycerol (n-C18_3) in the cytosol. UDPglucose:1,2-diacylglycerol 3-beta-D-glucosyltransferase (n-C18 3) (EC 2.4.1.157), encoded by COBRAProtein139.
- 3-D-glucosyl-1,2-Diacylglycerol (n-C18_3) <-> 1,2-Diacyl-3-beta-D-galactosyl-sn-glycerol (n-C18_3) in the cytosol. 1,2-diacylglycerol 3-beta-D-glucose epimerase(n-C18 3), no gene assigned.
- 2 1,2-Diacyl-3-beta-D-galactosyl-sn-glycerol (n-C18_3) -> 1,2-Diacyl-sn-glycerol (dioctadec-9-12-15-trienoyl, n-C18_3) + Digalactosyl-diacylglycerol(n-C18_3) in the cytosol. 3-beta-D-Galactosyl-1,2-diacylglycerol mono-beta-D-galactosyldiacyl glycerol beta-D-galactosyltransferase (n-C18 3) (EC 2.4.1.184), encoded by COBRAProtein140.
- UDP-glucose + 1,2-Diacyl-sn-glycerol (dioctadec-6-9-12-15-tetraenoyl, n-C18_4) -> H+ + UDP + 3-D-glucosyl-1,2-Diacylglycerol (n-C18_4) in the cytosol. UDPglucose:1,2-diacylglycerol 3-beta-D-glucosyltransferase (n-C18 4) (EC 2.4.1.157), encoded by COBRAProtein139.
- 3-D-glucosyl-1,2-Diacylglycerol (n-C18_4) <-> 1,2-Diacyl-3-beta-D-galactosyl-sn-glycerol (n-C18_4) in the cytosol. 1,2-diacylglycerol 3-beta-D-glucose epimerase(n-C18 4), no gene assigned.
- 2 1,2-Diacyl-3-beta-D-galactosyl-sn-glycerol (n-C18_4) -> 1,2-Diacyl-sn-glycerol (dioctadec-6-9-12-15-tetraenoyl, n-C18_4) + Digalactosyl-diacylglycerol(n-C18_4) in the cytosol. 3-beta-D-Galactosyl-1,2-diacylglycerol mono-beta-D-galactosyldiacyl glycerol beta-D-galactosyltransferase (n-C18 4) (EC 2.4.1.184), encoded by COBRAProtein140.

Genes: COBRAProtein139, COBRAProtein140, COBRAProtein117, COBRAProtein213, COBRAProtein214, COBRAProtein215, COBRAProtein216, COBRAProtein459, COBRAProtein761, COBRAProtein795